One subsystem of AGORA2 Mycobacterium abscessus 5S 0304, a genome-scale metabolic model of Mycobacterium abscessus 5S 0304, version 2.01: 3 reactions and 2 genes.
Reactions are grouped by the subsystem they have in other AGORA2 strains.

- Dimethylallyl diphosphate + Isopentenyl diphosphate → Geranyl diphosphate + Diphosphate in the cytoplasm. Dimethylallyltranstransferase (EC 2.5.1.1), encoded by unknown gene and HJ82_RS21195 and unknown genes.
- Geranyl diphosphate + Isopentenyl diphosphate → Farnesyl diphosphate + Diphosphate in the cytoplasm. Geranyltranstransferase (EC 2.5.1.10), encoded by HJ82_RS09850 or (unknown gene and HJ82_RS21195 and unknown genes.
- Farnesyl diphosphate + Isopentenyl diphosphate → 2-trans,6-trans,10-trans-geranylgeranyl diphosphate(3-) + Diphosphate in the cytoplasm. Farnesyltranstransferase (EC 2.5.1.29), encoded by HJ82_RS09850 or HJ82_RS21195.

Subsystem: Cholesterol metabolism